Achromobacter xylosoxidans GCA_001299295.1 (cristalzucsd/Achromobacter_xylosoxidans): Glutamate metabolism
Organism: Achromobacter xylosoxidans
6 reactions and 12 genes.
The model file names no subsystems; reactions are grouped by the subsystem or pathway that their identifiers have in BiGG, VMH, KEGG or MetaCyc, so a group may be only a fragment of its pathway.

1. Glutaminase (GLUNpp), EC 6.3.5.2, 4.3.3.6, 6.3.5.5, 1.4.7.1, 6.3.5.4, 3.5.1.2, 6.3.4.2, 1.4.1.13, 3.5.1.38
   H2O + L-Glutamine -> Ammonium + L-Glutamate  (periplasm)
   Genes: (G_CUJ37315__46__1 [CUJ37315.1] and G_CUJ37291__46__1 [CUJ37291.1]) or G_CUI80763__46__1 [CUI80763.1] or G_CUI72691__46__1 [CUI72691.1] or G_CUJ11165__46__1 [CUJ11165.1] or G_CUJ01872__46__1 [CUJ01872.1] or G_CUJ01850__46__1 [CUJ01850.1] or G_CUI87629__46__1 [CUI87629.1]

2. Glutaminase (GLUN), EC 6.3.5.2, 4.3.3.6, 6.3.5.5, 1.4.7.1, 6.3.5.4, 3.5.1.2, 6.3.4.2, 1.4.1.13, 3.5.1.38
   L-Glutamine + H2O -> Ammonium + L-Glutamate  (cytoplasm)
   Genes: (G_CUJ37315__46__1 [CUJ37315.1] and G_CUJ37291__46__1 [CUJ37291.1]) or G_CUI80763__46__1 [CUI80763.1] or G_CUI72691__46__1 [CUI72691.1] or G_CUJ11165__46__1 [CUJ11165.1] or G_CUJ01872__46__1 [CUJ01872.1] or G_CUJ01850__46__1 [CUJ01850.1] or G_CUI87629__46__1 [CUI87629.1]

3. Glutamate Decarboxylase (GLUDC), EC 4.1.1.15
   H+ + L-Glutamate -> 4-Aminobutanoate + CO2  (cytoplasm)
   Genes: G_CUI75882__46__1 [CUI75882.1]

4. Glutamate dehydrogenase (NADP) (GLUDy), EC 1.4.1.13, 1.4.1.3, 1.4.1.4
   NADP+ + L-Glutamate + H2O <-> 2-Oxoglutarate + H+ + Ammonium + NADPH  (cytoplasm)
   Genes: G_CUJ43311__46__1 [CUJ43311.1] or G_CUI47130__46__1 [CUI47130.1] or (G_CUJ37315__46__1 [CUJ37315.1] and G_CUJ37291__46__1 [CUJ37291.1])

5. Glutamate synthase (NADPH) (GLUSy), EC 1.4.1.13
   2-Oxoglutarate + H+ + L-Glutamine + NADPH -> NADP+ + 2 L-Glutamate  (cytoplasm)
   Genes: G_CUJ37315__46__1 [CUJ37315.1] and G_CUJ37291__46__1 [CUJ37291.1]

6. Glutamine synthetase (GLNS), EC 6.3.1.2
   Ammonium + ATP + L-Glutamate -> H+ + ADP + Phosphate + L-Glutamine  (cytoplasm)
   Genes: G_CUI42574__46__1 [CUI42574.1]